matlab_r5 (LabFisUFV/lista-GEM), a genome-scale metabolic model of an organism or community that the file does not name: subsystems with one or two reactions
The model file names no subsystems; reactions are grouped by the subsystem or pathway that their identifiers have in BiGG, VMH, KEGG or MetaCyc, so a group may be only a fragment of its pathway.

Atrazine degradation
1. urea carboxylase, EC 3.5.1.54, 6.3.4.6
   ATP + bicarbonate + urea → ADP + H+ + phosphate + urea-1-carboxylic acid  (cytoplasm)
   Genes: ODQ71719.1 or ODQ71781.1 or ODQ73523.1 or ODQ71719.1 or ODQ71781.1 or ODQ73523.1
   Note: Included by getModelFromHomology
2. allophanate hydrolase, EC 3.5.1.54, 6.3.4.6
   3 H+ + H2O + urea-1-carboxylic acid → 2 ammonium + 2 CO2  (cytoplasm)
   Genes: ODQ71719.1 or ODQ71781.1 or ODQ73523.1 or ODQ71719.1 or ODQ71781.1 or ODQ73523.1
   Note: Included by getModelFromHomology

Other types of O-glycan biosynthesis
1. alpha 1,2-mannosyltransferase, EC 2.4.1.-
   beta-D-mannosyldiacetylchitobiosyldiphosphodolichol + GDP-alpha-D-mannose → alpha-D-mannosyl-beta-D-mannosyldiacetylchitobiosyldiphosphodolichol + GDP + H+  (Golgi)
   Genes: ODQ70764.1 or ODQ72059.1 or ODQ72924.1 or ODQ74062.1 or ODQ75406.1 or ODQ75552.1 or ODQ75886.1 or ODQ76450.1 or ODQ70764.1 or ODQ72059.1 or ODQ72924.1 or ODQ74062.1 or ODQ75406.1 or ODQ75552.1 or ODQ75886.1 or ODQ76450.1 or ODQ70764.1 or ODQ72059.1 or ODQ72924.1 or ODQ74062.1 or ODQ75406.1 or ODQ75552.1 or ODQ75886.1 or ODQ76450.1 or ODQ70764.1 or ODQ72924.1 or ODQ74062.1 or ODQ75406.1 or ODQ75552.1 or ODQ75886.1
   Note: Included by getModelFromHomology
2. dolichyl-phosphate-mannose--protein mannosyltransferase, EC 2.4.1.109
   dolichyl D-mannosyl phosphate → dolichyl phosphate + H+ + mannan  (endoplasmic reticulum)
   Genes: ODQ72421.1 or ODQ74174.1 or ODQ76592.1 or ODQ74174.1 or ODQ76592.1 or ODQ72421.1 or ODQ76592.1
   Note: Included by getModelFromHomology

Various types of N-glycan biosynthesis
1. alpha 1,2-mannosyltransferase, EC 2.4.1.-
   beta-D-mannosyldiacetylchitobiosyldiphosphodolichol + GDP-alpha-D-mannose → alpha-D-mannosyl-beta-D-mannosyldiacetylchitobiosyldiphosphodolichol + GDP + H+  (Golgi)
   Genes: ODQ70764.1 or ODQ72059.1 or ODQ72924.1 or ODQ74062.1 or ODQ75406.1 or ODQ75552.1 or ODQ75886.1 or ODQ76450.1 or ODQ70764.1 or ODQ72059.1 or ODQ72924.1 or ODQ74062.1 or ODQ75406.1 or ODQ75552.1 or ODQ75886.1 or ODQ76450.1 or ODQ70764.1 or ODQ72059.1 or ODQ72924.1 or ODQ74062.1 or ODQ75406.1 or ODQ75552.1 or ODQ75886.1 or ODQ76450.1 or ODQ70764.1 or ODQ72924.1 or ODQ74062.1 or ODQ75406.1 or ODQ75552.1 or ODQ75886.1
   Note: Included by getModelFromHomology
2. beta-1,4 mannosyltransferase, EC 2.4.1.142
   GDP-alpha-D-mannose + N,N'-diacetylchitobiosyldiphosphodolichol → beta-D-mannosyldiacetylchitobiosyldiphosphodolichol + GDP  (cytoplasm)
   Genes: ODQ73773.1
   Note: Included by getModelFromHomology

Mannose type O-glycan biosynthesis
1. dolichyl-phosphate-mannose--protein mannosyltransferase, EC 2.4.1.109
   dolichyl D-mannosyl phosphate → dolichyl phosphate + H+ + mannan  (endoplasmic reticulum)
   Genes: ODQ72421.1 or ODQ74174.1 or ODQ76592.1 or ODQ74174.1 or ODQ76592.1 or ODQ72421.1 or ODQ76592.1
   Note: Included by getModelFromHomology

Carbapenem biosynthesis
1. glutamate 5-kinase, EC 2.7.2.11
   ATP + L-glutamate → ADP + L-gamma-glutamyl phosphate  (cytoplasm)
   Genes: ODQ73694.1
   Note: Included by getModelFromHomology
2. glutamate-5-semialdehyde dehydrogenase, EC 1.2.1.41
   H+ + L-gamma-glutamyl phosphate + NADPH → L-glutamic 5-semialdehyde + NADP(+) + phosphate  (cytoplasm)
   Genes: ODQ75834.1
   Note: Included by getModelFromHomology

Taurine and hypotaurine metabolism
1. glutamate decarboxylase, EC 4.1.1.15
   H+ + L-glutamate → CO2 + gamma-aminobutyrate  (cytoplasm)
   Genes: ODQ71733.1 or ODQ71976.1
   Note: Included by getModelFromHomology
2. glutamate dehydrogenase (NAD), EC 1.4.1.2
   H2O + L-glutamate + NAD → 2-oxoglutarate + ammonium + H+ + NADH  (cytoplasm)
   Genes: ODQ69918.1
   Note: Included by getModelFromHomology

Phosphatidylinositol signaling system
1. myo-inositol 1-phosphatase, EC 3.1.3.25
   1D-myo-inositol 1-phosphate + H2O → myo-inositol + phosphate  (cytoplasm)
   Genes: ODQ72932.1
   Note: Included by getModelFromHomology

Fatty acid degradation (peroxisome)
1. fatty acid oxidation (C18:2)
   octadec-9-ynoyl-CoA + 8 CoA + 8 H2O + 8 NAD + 6 oxygen → 9 acetyl-CoA + 8 H+ + 6 hydrogen peroxide + 8 NADH  (peroxisome)
   Genes: ODQ73567.1
   Note: Included by getModelFromHomology

Cell cycle - yeast
1. acid phosphatase (secreted), EC 3.1.3.2
   H2O + FMN → phosphate + riboflavin  (extracellular)
   Genes: ODQ75372.1
   Note: Identified from homology to Yarrowia lipolytica

Phosphonate and phosphinate metabolism
1. choline phosphate cytididyltransferase, EC 2.7.7.15
   CTP + H+ + choline phosphate → diphosphate + CDP-choline  (cytoplasm)
   Genes: ODQ70423.1
   Note: Identified from homology to Yarrowia lipolytica
2. phosphoethanolamine cytidyltransferase, EC 2.7.7.14
   CTP + H+ + O-phosphoethanolamine → diphosphate + CDP-ethanolamine  (cytoplasm)
   Genes: ODQ72816.1
   Note: Identified from homology to Yarrowia lipolytica

Sulfur relay system
1. hydrogen peroxide reductase (thioredoxin), EC 1.11.1.15
   hydrogen peroxide + TRX1 → 2 H2O + TRX1 disulphide  (peroxisome)
   Genes: ODQ73640.1 and ODQ74906.1
   Note: Identified from homology to Yarrowia lipolytica

Phagosome
1. V-ATPase, Golgi, EC 3.1.-.-, 3.6.3.14
   ATP [cytoplasm] + H+ [cytoplasm] + H2O [cytoplasm] → ADP [cytoplasm] + 2 H+ [Golgi] + phosphate [cytoplasm]
   Note: Modeling reaction required for intercellular transport, gene unknown
2. V-ATPase, vacuole, EC 3.1.-.-, 3.6.3.14
   ATP [cytoplasm] + H+ [cytoplasm] + H2O [cytoplasm] → ADP [cytoplasm] + 2 H+ [vacuole] + phosphate [cytoplasm]
   Note: Modeling reaction required for intercellular transport, gene unknown

1.14.19.1
1. linoleoyl-CoA desaturase (n-C18:2CoA - n-C18:3CoA), ER membrane
   linoleoyl-CoA + H+ + oxygen + NADH → linolenoyl-CoA + 2 H2O + NAD  (endoplasmic reticulum membrane)
   Note: Identified by MENECO to produce biomass components